One subsystem of SRR9219911.asm1 (Gibbons-Lab/2021_microbiome_course_data), a genome-scale metabolic model of an organism or community that the file does not name: 8 reactions and 2 genes.
The model file names no subsystems; reactions are grouped by the subsystem or pathway that their identifiers have in BiGG, VMH, KEGG or MetaCyc, so a group may be only a fragment of its pathway.

- H2O + NADH -> (R)-NADHX in the cytosol. NADH hydratase, encoded by k141_20_32 (can also be spontaneous).
- Adenosine 5'-(3-{5-[(2S)-5-carbamoyl-2-hydroxy-3,4-dihydropyridin-1-yl]-5-deoxy-?-D-ribofuranosyl} dihydrogen diphosphate) <-> (R)-NADHX in the cytosol. NADHX epimerase, encoded by k141_17_116.
- H2O + NADH -> Adenosine 5'-(3-{5-[(2S)-5-carbamoyl-2-hydroxy-3,4-dihydropyridin-1-yl]-5-deoxy-?-D-ribofuranosyl} dihydrogen diphosphate) in the cytosol. NADH hydratase, encoded by k141_20_32 (can also be spontaneous).
- ADP + Adenosine 5'-(3-{5-[(2S)-5-carbamoyl-2-hydroxy-3,4-dihydropyridin-1-yl]-5-deoxy-?-D-ribofuranosyl} dihydrogen diphosphate) -> AMP + H+ + NADH + Phosphate in the cytosol. NADHX dehydratase, encoded by k141_17_116.
- H2O + NADPH -> (R)-NADPHX in the cytosol. NADPH hydratase, encoded by k141_20_32 (can also be spontaneous).
- (R)-NADPHX <-> (S)-NADPHX in the cytosol. NADPHX epimerase, encoded by k141_17_116.
- ADP + (S)-NADPHX -> AMP + H+ + NADPH + Phosphate in the cytosol. NADPHX dehydratase, encoded by k141_17_116.
- H2O + NADPH -> (S)-NADPHX in the cytosol. NADPH hydratase, encoded by k141_20_32 (can also be spontaneous).

Genes: k141_20_32, k141_17_116

Subsystem: Metabolite Repair